Folate biosynthesis in Alistipes sp. HGB5
Subsystem of 908612.0 (lanl/friendlyNets), a genome-scale metabolic model of Alistipes sp. HGB5. It holds 11 reactions and 8 genes.
The model file names no subsystems; reactions are grouped by the subsystem or pathway that their identifiers have in BiGG, VMH, KEGG or MetaCyc, so a group may be only a fragment of its pathway.

1. GTP 8,9-hydrolase (rxn00302_c0), EC 3.5.4.16
   H2O + GTP -> Formamidopyrimidine nucleoside triphosphate  (cytosol)
   Genes: EFR59081.1

2. formamidopyrimidine nucleoside triphosphate amidohydrolase (rxn03419_c0), EC 3.5.4.16
   Formamidopyrimidine nucleoside triphosphate + H2O <-> 2,5-Diaminopyrimidine nucleoside triphosphate + Formate + H+  (cytosol)
   Genes: EFR59081.1

3. 2,5-Diaminopyrimidine nucleoside triphosphate mutase (rxn03421_c0), EC 3.5.4.16
   2,5-Diaminopyrimidine nucleoside triphosphate <-> 2,5-Diamino-6-(5'-triphosphoryl-3',4'-trihydroxy-2'-oxopentyl)- amino-4-oxopyrimidine  (cytosol)
   Genes: EFR59081.1

4. 2-Amino-4-hydroxy-6-(erythro-1,2,3-trihydroxypropyl) dihydropteridine triphosphate hydrolase (rxn03174_c0), EC 3.5.4.16
   2,5-Diamino-6-(5'-triphosphoryl-3',4'-trihydroxy-2'-oxopentyl)- amino-4-oxopyrimidine -> 7,8-Dihydroneopterin 3'-triphosphate + H2O  (cytosol)
   Genes: EFR56546.1 or EFR59081.1

5. 2-Amino-4-hydroxy-6-(erythro-1,2,3-trihydroxypropyl) dihydropteridine triphosphate phosphohydrolase (alkaline optimum) (rxn03167_c0), EC 3.1.3.1
   3 H2O + 7,8-Dihydroneopterin 3'-triphosphate -> 3 Phosphate + 3 H+ + Dihydroneopterin  (cytosol)
   Genes: EFR57375.1 or EFR56976.1

6. 2-amino-4-hydroxy-6-(D-erythro-1,2,3-trihydroxypropyl)-7,8-dihydropteridine glycolaldehyde-lyase (rxn02504_c0), EC 4.1.2.25
   Dihydroneopterin <-> Glycolaldehyde + 6-hydroxymethyl dihydropterin  (cytosol)
   Genes: EFR58571.1

7. ATP:2-amino-4-hydroxy-6-hydroxymethyl-7,8-dihydropteridine 6'-pyrophosphotransferase (rxn02503_c0), EC 2.7.6.3
   ATP + 6-hydroxymethyl dihydropterin -> AMP + H+ + 2-Amino-4-hydroxy-6-hydroxymethyl-7-8-dihydropteridinediphosphate  (cytosol)
   Genes: EFR56284.1

8. 2-amino-4-hydroxy-6-hydroxymethyl-7,8-dihydropteridine-diphosphate:4-aminobenzoate 2-amino-4-hydroxydihydropteridine-6-methenyltransferase (rxn02201_c0), EC 2.5.1.15
   ABEE + 2-Amino-4-hydroxy-6-hydroxymethyl-7-8-dihydropteridinediphosphate -> PPi + H+ + Dihydropteroate  (cytosol)
   Genes: EFR56284.1 or EFR58704.1

9. 2-amino-4-hydroxy-6-hydroxymethyl-7,8-dihydropteridine:4-aminobenzoate 2-amino-4-hydroxydihydropteridine-6-methenyltransferase (rxn02200_c0), EC 2.5.1.15
   ABEE + 6-hydroxymethyl dihydropterin <-> H2O + Dihydropteroate  (cytosol)
   Genes: EFR56284.1 or EFR58704.1

10. 7,8-dihydropteroate:L-glutamate ligase (ADP-forming) (rxn01603_c0), EC 6.3.2.12, 6.3.2.17
   ATP + L-Glutamate + Dihydropteroate -> ADP + Phosphate + H+ + Dihydrofolate  (cytosol)
   Genes: EFR58407.1 and EFR58407.1

11. Tetrahydrofolate:L-glutamate gamma-ligase (ADP-forming) (rxn00689_c0), EC 6.3.2.17
   ATP + L-Glutamate + Tetrahydrofolate -> THF-L-glutamate + ADP + Phosphate + H+  (cytosol)
   Genes: EFR58407.1

Genes: EFR56284.1, EFR58704.1, EFR58571.1, EFR56546.1, EFR59081.1, EFR57375.1, EFR56976.1, EFR58407.1